Organism: Rattus norvegicus
Category: Metabolic

Summary
A triglyceride (TG, triacylglycerol, TAG, or triacylglyceride) is an ester derived from glycerol and three fatty acids. Triglycerides are the main constituents of body fat in humans and other animals, as well as vegetable fat. They are also present in the blood to enable the bidirectional transference of adipose fat and blood glucose from the liver, and are a major component of human skin oils (Wikipedia). De novo biosynthesis of triglycerides is also known as the phosphatidic acid pathway, and it is mainly associated with the liver and adipose tissue. All membrane-localized enzymes are coloured dark green in the image. First, dihydroxyacetone phosphate (or glycerone phosphate) from glycolysis is used by the cytosolic enzyme glycerol-3-phosphate dehydrogenase [NAD(+)] to synthesize sn-glycerol 3-phosphate. Second, the mitochondrial outer membrane enzyme glycerol-3-phosphate acyltransferase esterifies an acyl-group to the sn-1 position of sn-glycerol 3-phosphate to form 1-acyl-sn-glycerol 3-phosphate (lysophosphatidic acid or LPA). The next three steps are localized to the endoplasmic reticulum membrane. The enzyme 1-acyl-sn-glycerol-3-phosphate acyltransferase converts LPA into phosphatidic acid (1,2-diacyl-sn-glycerol 3-phosphate) by esterifying an acyl-group to the sn-2 position of the glycerol backbone. Next, magnesium-dependent phosphatidate phosphatase catalyzes the conversion of phosphatidic acid into diacylglycerol. Last, the enzyme diacylglycerol O-acyltransferase synthesizes triacylglycerol from diacylglycerol and a fatty acyl-CoA.

Reactions and transport
1. NADH + Dihydroxyacetone phosphate + Hydrogen Ion => NAD + Glycerol 3-phosphate; catalysed by Glycerol-3-phosphate dehydrogenase [NAD(+)], cytoplasmic (Gpd1l)
2. Decanoyl-CoA + Glycerol 3-phosphate => Coenzyme A + LPA(10:0/0:0); catalysed by Glycerol-3-phosphate acyltransferase 2, mitochondrial (Gpat2)
3. Transport: LPA(10:0/0:0) [Mitochondrial Outer Membrane] => LPA(10:0/0:0) [Endoplasmic Reticulum Membrane]
4. LPA(10:0/0:0) + Docosanoyl-CoA => Coenzyme A + PA(10:0/22:0); catalysed by 1-acylglycerol-3-phosphate O-acyltransferase 1
5. Water + PA(10:0/22:0) => DG(10:0/22:0/0:0) + Phosphate; catalysed by Lipin 2
6. Isohexadecanoyl-CoA + DG(10:0/22:0/0:0) => Coenzyme A + TG(10:0/22:0/i-16:0); catalysed by Diacylglycerol O-acyltransferase (Dgat1)

Linked pathways
Glycolysis via Dihydroxyacetone phosphate

Proteins
Glycerol-3-phosphate dehydrogenase [NAD(+)] (Gpd1l, D3ZAP9); Glycerol-3-phosphate acyltransferase 2, mitochondrial (Gpat2, D3ZI76); 1-acylglycerol-3-phosphate O-acyltransferase 1; Lipin 2; Diacylglycerol O-acyltransferase 1 (Dgat1, Q9ERM3)

Metabolites
Coenzyme A; DG(10:0/22:0/0:0); Decanoyl-CoA; Dihydroxyacetone phosphate; Docosanoyl-CoA; Glycerol 3-phosphate; Hydrogen Ion; Isohexadecanoyl-CoA; LPA(10:0/0:0); NAD; NADH; PA(10:0/22:0); Phosphate; TG(10:0/22:0/i-16:0); Water

Pathway: De Novo Triacylglycerol Biosynthesis TG(10:0/22:0/i-16:0) (SMP0105040, PW106081)